Path2Models BMID000000140209: Chlorocyclohexane and chlorobenzene degradation
Organism: Frankia sp. (strain EuI1c)
9 reactions and 16 genes.
The model assigns no subsystems; reactions are grouped by the KEGG pathway of their KEGG reaction, so a group may be only a fragment of its pathway. Arrows are two-way because the pipeline did not curate directions.

reaction | equation | compartment | EC | gene rule | PMID
4-carboxymethylenebut-2-en-4-olide lactonohydrolase | H2O + trans-dienelactone <-> H(+) + maleylacetate | intracellular | 3.1.1.45 | FraEuI1c_1194 or FraEuI1c_2589 or FraEuI1c_3748 or FraEuI1c_5869 or MetaCyc_GHN6_4540_MONOMER or MetaCyc_GHN6_5648_MONOMER or MetaCyc_GHN6_5910_MONOMER or MetaCyc_GHN6_1213_MONOMER or MetaCyc_GHN6_2619_MONOMER or MetaCyc_GHN6_3781_MONOMER | -
4-Carboxymethylenebut-2-en-4-olide lactonohydrolase | H2O + 4-carboxylatomethylenebut-2-en-4-olide <-> H(+) + maleylacetate | intracellular | 3.1.1.45 | FraEuI1c_1194 or FraEuI1c_2589 or FraEuI1c_3748 or FraEuI1c_5869 or MetaCyc_GHN6_4540_MONOMER or MetaCyc_GHN6_5648_MONOMER or MetaCyc_GHN6_5910_MONOMER or MetaCyc_GHN6_1213_MONOMER or MetaCyc_GHN6_2619_MONOMER or MetaCyc_GHN6_3781_MONOMER | -
Chloroacetic acid halidohydrolase | H(+) + glycolate + Cl(-) <-> chloroacetate + H2O | intracellular | 3.8.1.10, 3.8.1.2, 3.8.1.3, 3.8.1.9 | FraEuI1c_4110 or FraEuI1c_6548 | -
4-carboxymethylenebut-2-en-4-olide lactonohydrolase | H2O + 2,5-dichloro-trans-dienelactone <-> H(+) + 2,5-dichloro-4-oxohex-2-enedioate(2-) | intracellular | 3.1.1.45 | FraEuI1c_1194 or FraEuI1c_2589 or FraEuI1c_3748 or FraEuI1c_5869 | -
R05511 | H2O + cis-2-chloro-4-carboxylatomethylenebut-2-en-1,4-olide <-> H(+) + 2-chloromaleylacetate | intracellular | 3.1.1.45 | FraEuI1c_1194 or FraEuI1c_2589 or FraEuI1c_3748 or FraEuI1c_5869 | -
Protoanemonin lactonohydrolase | H2O + protoanemonin <-> H(+) + cis-Acetylacrylate | intracellular | 3.1.1.45 | FraEuI1c_1194 or FraEuI1c_2589 or FraEuI1c_3748 or FraEuI1c_5869 | -
2,3,5-trichlorodienelactone lactonohydrolase | H2O + 2,3,5-Trichlorodienelactone <-> H(+) + 2,3,5-trichloromaleylacetic acid | intracellular | 3.1.1.45 | FraEuI1c_1194 or FraEuI1c_2589 or FraEuI1c_3748 or FraEuI1c_5869 | -
benzene,NADH:oxygene 1,2-oxidoreductase | H(+) + NADH(2-) + benzene + dioxygen <-> cis-1,2-dihydrobenzene-1,2-diol + NAD(+) | intracellular | 1.14.12.3 | FraEuI1c_3228 or FraEuI1c_4098 or FraEuI1c_4852 or FraEuI1c_5288 | -
R05446 | H2O + Cl(-) + 5-chlorohydroxyquinol + 2 NAD(+) <-> H(+) + 2 NADH(2-) + 2,5-dichloro-p-quinol + dioxygen | intracellular | 1.14.13.- | FraEuI1c_3228 | -